One subsystem of Path2Models BMID000000140608, a genome-scale metabolic model of Streptococcus pyogenes serotype M4 (strain MGAS10750): 3 reactions and 3 genes.
The model assigns no subsystems; reactions are grouped by the KEGG pathway of their KEGG reaction, so a group may be only a fragment of its pathway. Arrows are two-way because the pipeline did not curate directions.

reaction | equation | compartment | EC | gene rule | PMID
L-Valine:2-oxoglutarate aminotransferase | 3-methyl-2-oxobutanoate + L-glutamate <-> L-valine zwitterion + 2-oxoglutarate | intracellular | 2.6.1.42, 2.6.1.6 | MGAS10750_Spy0805 or MGAS10750_Spy1573 or MetaCyc_GI3S_857_MONOMER | -
L-Isoleucine:2-oxoglutarate aminotransferase | 2-oxoglutarate + L-isoleucine zwitterion <-> (S)-3-methyl-2-oxovalerate + L-glutamate | intracellular | 2.6.1.42, 2.6.1.67 | MGAS10750_Spy0805 or MetaCyc_GI3S_857_MONOMER | -
L-Leucine:2-oxoglutarate aminotransferase | 4-methyl-2-oxopentanoate + L-glutamate <-> L-leucine zwitterion + 2-oxoglutarate | intracellular | 2.6.1.42, 2.6.1.6, 2.6.1.67 | MGAS10750_Spy0805 or MetaCyc_GI3S_857_MONOMER | -

Subsystem: Glucosinolate biosynthesis